A KEGG organism pathway
Organism: Burkholderia pseudomallei 1026b (Prokaryotes > Bacteria > Betaproteobacteria > Burkholderia)
Derived from the reference map by orthology, which does not show that the pathway is active here.
Only part of this genome's gene assignments is listed here.

[Reactions]
D-Glucose 1-phosphate => dTDP-glucose. dTTP + D-Glucose 1-phosphate <=> Diphosphate + dTDP-glucose (R02328, EC 2.7.7.24). Catalysed by glucose-1-phosphate thymidylyltransferase: rmlA (BP1026B_I0634).
dTDP-glucose => dTDP-4-oxo-6-deoxy-D-glucose. dTDP-glucose <=> dTDP-4-oxo-6-deoxy-D-glucose + H2O (R06513, EC 4.2.1.46). Catalysed by dTDP-glucose 4,6-dehydratase: rmlB (BP1026B_I0633).

The pathway described above: Acarbose and validamycin biosynthesis - Burkholderia pseudomallei 1026b
KEGG pathway bpz00525
Class: Metabolism > Biosynthesis of other secondary metabolites
